One subsystem of 1127122.3 (emmamglass/PATHGENN), a genome-scale metabolic model of Helicobacter pylori XZ274: 16 reactions and 16 genes.
The model file names no subsystems; reactions are grouped by the subsystem or pathway that their identifiers have in BiGG, VMH, KEGG or MetaCyc, so a group may be only a fragment of its pathway.
The model names genes by KEGG entries, such as hpyk:HPAKL86_04655. These are probably homologs, not this organism's own genes.

- L-Glutamate1-semialdehyde <-> 5-Aminolevulinate in the cytosol. (S)-4-Amino-5-oxopentanoate 4,5-aminomutase (EC 5.4.3.8), encoded by hpyk:HPAKL86_04655 or hpe:HPELS_05200.
- 2 5-Aminolevulinate -> 2 H2O + H+ + Porphobilinogen in the cytosol. 5-Aminolevulinate hydro-lyase(adding 5-aminolevulinate and (EC 4.2.1.24), encoded by hey:MWE_0234.
- 4 Porphobilinogen + H2O -> Hydroxymethylbilane + 4 NH3 in the cytosol. (4-[2-carboxyethyl]-3-[carboxymethyl]pyrrol-2-yl)methyltransferase (hydrolysing) (EC 2.5.1.61, 4.3.1.8), encoded by hey:MWE_0314.
- Hydroxymethylbilane <-> H2O + UroporphyrinogenIII in the cytosol. Hydroxymethylbilane hydro-lyase(cyclizing) (EC 4.2.1.75), encoded by hey:MWE_1425.
- UroporphyrinogenIII + 4 H+ -> 4 CO2 + CoproporphyrinogenIII in the cytosol. Uroporphyrinogen Iii Decarboxylase (EC 4.1.1.37), encoded by hey:MWE_0910.
- 2 S-Adenosyl-L-methionine + CoproporphyrinogenIII <-> 2 L-Methionine + ProtoporphyrinogenIX + 2 5'-Deoxyadenosine + 2 CO2 in the cytosol. Coproporphyrinogen-Iii:S-Adenosyl-L-Methionine Oxidoreductase(Decarboxylating) (EC 1.3.98.3, 1.3.99.22), encoded by hey:MWE_0841 or heb:U063_0121.
- UroporphyrinogenI + 4 H+ -> CoproporphyrinogenI + 4 CO2 in the cytosol. RXN-10642 (EC 4.1.1.37), encoded by hey:MWE_0910.
- Cobalt-precorrin 5B + S-Adenosyl-L-methionine <-> Cobalt-precorrin 6 + S-Adenosyl-homocysteine + H+ in the cytosol. S-Adenosyl-L-Methionine:Cobalt-Precorrin-5B (C1)-Methyltransferase (EC 2.1.1.195), encoded by pth:PTH_0951 or fpra:CG447_11805.
- Protoporphyrin + Fe2+ <-> Heme + 2 H+ in the cytosol. FCLT (EC 4.99.1.1), encoded by hpt:HPSAT_05145.
- O2 + 4 H+ + 4 Fe2+ <-> 4 fe3 + 2 H2O in the cytosol. Ferroxidase, Iron Ii:Oxygen Oxidoreductase (EC 1.16.3.1), encoded by saci:Sinac_7157.
- Co2+ + Sirohydrochlorin <-> Cobalt-precorrin 2 + 2 H+ in the cytosol. Anaerobic Cobalt Chelatase (EC 4.99.1.3), encoded by kal:KALB_1452.
- Dimethylbenzimidazole + Nicotinate ribonucleotide <-> alpha-Ribazole 5'-phosphate + H+ + Niacin in the cytosol. CobT (EC 2.4.2.21), encoded by bpsa:BBU_1201.
- Mg + H2O + ATP + Protoporphyrin <-> Mg-protoporphyrin IX + ADP + Phosphate + 3 H+ in the cytosol. Magnesium-protoporphyrin IX chelatase (EC 6.6.1.1), encoded by abri:DFR85_08545.
- NADPH + H+ + Divinylprotochlorophyllide -> NADP + Divinyl chlorophyllide a in the cytosol. RXN-5285 (EC 1.3.1.33), no gene assigned.
- Protochlorophyllide + H2O + ATP + H+ <-> Chlorophyllide + ADP + Phosphate in the cytosol. Atp-Dependent Ferredoxin:Protochlorophyllide-A 7,8-Oxidoreductase (EC 1.18.-.-, 1.3.7.7), encoded by bro:BRAD285_5759.
- 2 ADP + 2 Phosphate + Chlorophyllide + Oxidizedferredoxin -> 2 H2O + 2 ATP + Protochlorophyllide + Reducedferredoxin in the cytosol. Atp-Dependent Ferredoxin:Protochlorophyllide-A 7,8-Oxidoreductase, no gene assigned.

Subsystem: Porphyrin and chlorophyll metabolism